target_model_temp_malcoa (kaist-sbml/gem): Ascorbate and aldarate metabolism
Organism: an organism or community that the file does not name
6 reactions and 5 genes.

reaction | equation | compartment | EC | gene rule | PMID
R03184: L-gulono-1,4-lactone:oxygen 2-oxidoreductase | L-gulono-1,4-lactone + O2 ⇌ L-xylo-Hexulonolactone + Hydrogen peroxide | cytoplasm | - | SVEN_RS05870 | -
R00647: rxn00449 | H+ + Monodehydroascorbate ⇌ L-xylo-Hexulonolactone | cytoplasm | - | SVEN_RS05870 | -
R02957: D-Glucuronolactone:NAD+ oxidoreductase | NADH + 3 H+ + D-Glucarate ⇌ 2 H2O + NAD+ + D-glucurono-6,3-lactone | cytoplasm | - | SVEN_RS17835 | -
R07671: rxn07486 | L-ascorbate 6-phosphate + Protein ⇌ Protein + Monodehydroascorbate | cytoplasm | - | SVEN_RS20130 or SVEN_RS04730 | -
R04785: L-Dehydroascorbate lactonohydrolase | L-dehydroascorbate + H2O ⇌ 2,3-diketogulonate | cytoplasm | - | SVEN_RS32900 | -
R02933: L-Gulono-1,4-lactone lactonohydrolase | L-gulono-1,4-lactone + H2O ⇌ H+ + L-gulonate | cytoplasm | - | SVEN_RS32900 | -

Genes: SVEN_RS05870, SVEN_RS17835, SVEN_RS20130, SVEN_RS04730, SVEN_RS32900